Cardiolipin Biosynthesis CL(i-13:0/i-19:0/18:2(9Z,11Z)/i-20:0) (SMP0059192, PW060131)

Organism: Homo sapiens
Category: Disease

Description:
Cardiolipin (CL) is an important component of the inner mitochondrial membrane where it constitutes about 20% of the total lipid composition. It is essential for the optimal function of numerous enzymes that are involved in mitochondrial energy metabolism. (Wikipedia) Cardiolipin biosynthesis occurs mainly in the mitochondria, but there also exists an alternative synthesis route for CDP-diacylglycerol that takes place in the endoplasmic reticulum. This second route may supplement this pathway. All membrane-localized enzymes are coloured dark green in the image. First, dihydroxyacetone phosphate (or glycerone phosphate) from glycolysis is used by the cytosolic enzyme glycerol-3-phosphate dehydrogenase [NAD(+)] to synthesize sn-glycerol 3-phosphate. Second, the mitochondrial outer membrane enzyme glycerol-3-phosphate acyltransferase esterifies an acyl-group to the sn-1 position of sn-glycerol 3-phosphate to form 1-acyl-sn-glycerol 3-phosphate (lysophosphatidic acid or LPA). Third, the enzyme 1-acyl-sn-glycerol-3-phosphate acyltransferase converts LPA into phosphatidic acid (PA or 1,2-diacyl-sn-glycerol 3-phosphate) by esterifying an acyl-group to the sn-2 position of the glycerol backbone. PA is then transferred to the inner mitochondrial membrane to continue cardiolipin synthesis. Fourth, magnesium-dependent phosphatidate cytidylyltransferase catalyzes the conversion of PA into CDP-diacylglycerol. Fifth, CDP-diacylglycerol--glycerol-3-phosphate 3-phosphatidyltransferase synthesizes phosphatidylglycerophosphate (PGP). Sixth, phosphatidylglycerophosphatase and protein-tyrosine phosphatase dephosphorylates PGP to form phosphatidylglycerol (PG). Last, cardiolipin synthase catalyzes the synthesis of cardiolipin by transferring a phosphatidyl group from a second CDP-diacylglycerol to PG. It requires a divalent metal cation cofactor. Newly synthesized cardiolipins undergo remodeling, a process carried out by the enzyme tafazzin. A mutated tafazzin gene disrupts this post-synthetic remodeling and causes Barth syndrome (BTHS), an X-linked human disease (PMID: 16973164). BTHS patients seem to lack acyl specificity and consequently, many potential cardiolipin species can exist (PMID: 16226238).

Proteins:
Phosphatidate cytidylyltransferase 2 (CDS2, O95674); Cardiolipin synthase (CRLS1, Q9UJA2); CDP-diacylglycerol--glycerol-3-phosphate 3-phosphatidyltransferase, mitochondrial (PGS1, Q32NB8); Glycerol-3-phosphate acyltransferase 1, mitochondrial (GPAM, Q9HCL2); Glycerol-3-phosphate dehydrogenase [NAD(+)], cytoplasmic (GPD1, P21695); Phosphatidylglycerophosphatase and protein-tyrosine phosphatase 1 (PTPMT1, Q8WUK0); 1-acyl-sn-glycerol-3-phosphate acyltransferase epsilon (AGPAT5, Q9NUQ2)

Metabolites:
CDP-DG(18:2(9Z,11Z)/i-20:0); CDP-DG(i-13:0/i-19:0); CL(i-13:0/i-19:0/18:2(9Z,11Z)/i-20:0); Coenzyme A; Cytidine monophosphate; Cytidine triphosphate; Dihydroxyacetone phosphate; Glycerol 3-phosphate; Hydrogen Ion; Isononadecanoyl-CoA; Isotridecanoyl-CoA; LPA(i-13:0/0:0); NAD; NADH; PA(i-13:0/i-19:0); PG(i-13:0/i-19:0); PGP(i-13:0/i-19:0); Phosphate; Pyrophosphate; Water

Steps:
1. NADH + Dihydroxyacetone phosphate + Hydrogen Ion => NAD + Glycerol 3-phosphate; catalyst: Glycerol-3-phosphate dehydrogenase [NAD(+)], cytoplasmic (GPD1)
2. Isotridecanoyl-CoA + Glycerol 3-phosphate => Coenzyme A + LPA(i-13:0/0:0); catalyst: Glycerol-3-phosphate acyltransferase 1, mitochondrial (GPAM)
3. LPA(i-13:0/0:0) + Isononadecanoyl-CoA => Coenzyme A + PA(i-13:0/i-19:0); catalyst: 1-acyl-sn-glycerol-3-phosphate acyltransferase epsilon (AGPAT5)
4. Cytidine triphosphate + PA(i-13:0/i-19:0) => CDP-DG(i-13:0/i-19:0) + Pyrophosphate; catalyst: Phosphatidate cytidylyltransferase 2 (CDS2); EC 2.7.7.41
5. CDP-DG(i-13:0/i-19:0) + Glycerol 3-phosphate => PGP(i-13:0/i-19:0) + Cytidine monophosphate; catalyst: CDP-diacylglycerol--glycerol-3-phosphate 3-phosphatidyltransferase, mitochondrial (PGS1); EC 2.7.8.5
6. PGP(i-13:0/i-19:0) + Water => PG(i-13:0/i-19:0) + Phosphate; catalyst: Phosphatidylglycerophosphatase and protein-tyrosine phosphatase 1 (PTPMT1)
7. PG(i-13:0/i-19:0) + CDP-DG(18:2(9Z,11Z)/i-20:0) => Cytidine monophosphate + CL(i-13:0/i-19:0/18:2(9Z,11Z)/i-20:0); catalyst: Cardiolipin synthase (CRLS1)

Linked pathways:
Glycolysis via Dihydroxyacetone phosphate

References:
PMID 16678169, PMID 21173190, PMID 22409430, PMID 18238778, PMID 16460752, PMID 24549054, PMID 7772607, PMID 14702039, PMID 17974005